One subsystem of GCA_002959915.1 (dienerlab/2026_strain_course), a genome-scale metabolic model of an organism or community that the file does not name: 14 reactions and 13 genes.

reaction | equation | compartment | EC | gene rule | PMID
(S)-Lactate:NAD+ oxidoreductase | NAD + L-Lactate <=> H+ + Pyruvate + NADH | cytosol | 1.1.1.27 | PPDE01000003_1_35 or PPDE01000003_1_36 or PPDE01000011_1_102 | -
Pyruvate:carbon-dioxide ligase (ADP-forming) | Pyruvate + ATP + H2CO3 => Phosphate + H+ + ADP + Oxaloacetate | cytosol | 6.4.1.1 | PPDE01000008_1_142 | -
(R)-Methylmalonyl-CoA CoA-carbonylmutase | L-methylmalonyl-CoA <=> Succinyl-CoA | cytosol | 5.4.99.2 | PPDE01000009_1_97 and PPDE01000009_1_98 | -
Propanoyl-CoA: succinate CoA-transferase | Succinate + Propionyl-CoA <=> Succinyl-CoA + Propionate | cytosol | 2.8.3.27 | PPDE01000008_1_666 | -
(S)-malate hydro-lyase (fumarate-forming) | L-Malate <=> H2O + Fumarate | cytosol | 4.2.1.2 | PPDE01000003_1_190 or PPDE01000003_1_30 | -
fumarate reductase | Fumarate + Menaquinol 8 => Succinate + Menaquinone 8 | cytosol | 1.3.5.1 | PPDE01000009_1_44 | -
fumarate reductase complex (i.e. FRD, involved in anaerobic respiration, repressed in aerobic respiration) | Succinate + Ubiquinone-8 => Fumarate + Ubiquinol-8 | cytosol | 1.3.5.1 | PPDE01000009_1_44 | -
fumarate reductase | Fumarate + 2-Demethylmenaquinol 8 => Succinate + 2-Demethylmenaquinone 8 | cytosol | 1.3.5.1 | PPDE01000009_1_44 | -
Succinic dehydrogenase | Succinate + Ubiquinone-6 => Fumarate + Ubiquinol-6 | cytosol | 1.3.5.1 | PPDE01000009_1_44 | -
fumarate reductase | Fumarate + Menaquinol6 => Succinate + Menaquinone6 | cytosol | 1.3.5.1 | PPDE01000009_1_44 | -
succinate dehydrogenase (menaquinol 7:0 proton) | Fumarate [cytosol] + mql7 [extracellular space] <=> Succinate [cytosol] + Menaquinone 7 [extracellular space] | several | 1.3.5.1 | PPDE01000009_1_44 | -
succinate dehydrogenase (methylmenaquinol 7: 0proton) | Fumarate [cytosol] + methymenaquinol 7 [extracellular space] => Succinate [cytosol] + methylmenaquinone 7 [extracellular space] | several | 1.3.5.1 | PPDE01000009_1_44 | -
3-Mercaptolactate:NAD+ oxidoreductase | NAD + 3-Mercaptolactate <=> H+ + NADH + Mercaptopyruvate | cytosol | 1.1.1.27 | PPDE01000003_1_35 or PPDE01000003_1_36 or PPDE01000011_1_102 | -
methylmalonyl-CoA carboxy-lyase | H+ + L-methylmalonyl-CoA => CO2 + Propionyl-CoA | cytosol | 4.1.1.9 | (PPDE01000008_1_657 and PPDE01000008_1_661) or PPDE01000008_1_99 | -

Subsystem: PWY-8086-GS